De Novo Triacylglycerol Biosynthesis TG(i-20:0/i-16:0/i-13:0) (PW165878)

Organism: Bos taurus
Category: Metabolic
Propagated by homology from PW041398

Description:
A triglyceride (TG, triacylglycerol, TAG, or triacylglyceride) is an ester derived from glycerol and three fatty acids. Triglycerides are the main constituents of body fat in humans and other animals, as well as vegetable fat. They are also present in the blood to enable the bidirectional transference of adipose fat and blood glucose from the liver, and are a major component of human skin oils. (Wikipedia) De novo biosynthesis of triglycerides is also known as the phosphatidic acid pathway, and it is mainly associated with the liver and adipose tissue. All membrane-localized enzymes are coloured dark green in the image. First, dihydroxyacetone phosphate (or glycerone phosphate) from glycolysis is used by the cytosolic enzyme glycerol-3-phosphate dehydrogenase [NAD(+)] to synthesize sn-glycerol 3-phosphate. Second, the mitochondrial outer membrane enzyme glycerol-3-phosphate acyltransferase esterifies an acyl-group to the sn-1 position of sn-glycerol 3-phosphate to form 1-acyl-sn-glycerol 3-phosphate (lysophosphatidic acid or LPA). The next three steps are localized to the endoplasmic reticulum membrane. The enzyme 1-acyl-sn-glycerol-3-phosphate acyltransferase converts LPA into phosphatidic acid (1,2-diacyl-sn-glycerol 3-phosphate) by esterifying an acyl-group to the sn-2 position of the glycerol backbone. Next, magnesium-dependent phosphatidate phosphatase catalyzes the conversion of phosphatidic acid into diacylglycerol. Last, the enzyme diacylglycerol O-acyltransferase synthesizes triacylglycerol from diacylglycerol and a fatty acyl-CoA.

Reactions among these elements:
1. Dihydroxyacetone phosphate + NADH => Glycerol 3-phosphate + NAD; enzyme: Glycerol-3-phosphate dehydrogenase [NAD(+)], cytoplasmic (GPD1)
2. Isoeicosanoyl-CoA + Glycerol 3-phosphate => Coenzyme A + LysoPA(i-20:0/0:0); enzyme: Glycerol-3-phosphate acyltransferase (GNPAT)
3. LysoPA(i-20:0/0:0) + Isohexadecanoyl-CoA => Coenzyme A + PA(i-20:0/i-16:0); enzyme: 1-Acyl-sn-glycerol-3-phosphate acyltransferase (AGPAT1)
4. PA(i-20:0/i-16:0) + Water => DG(i-20:0/i-16:0/0:0) + Phosphate; enzyme: Phosphatidate phosphatase
5. DG(i-20:0/i-16:0/0:0) + Isotridecanoyl-CoA => TG(i-20:0/i-16:0/i-13:0) + Coenzyme A; enzyme: Diacylglycerol O-acyltransferase

Proteins:
Glycerol-3-phosphate dehydrogenase [NAD(+)], cytoplasmic (GPD1, Q5EA88)

Metabolites:
Coenzyme A; DG(i-20:0/i-16:0/0:0); Dihydroxyacetone phosphate; Glycerol 3-phosphate; Hydrogen Ion; Isoeicosanoyl-CoA; Isohexadecanoyl-CoA; Isotridecanoyl-CoA; LysoPA(i-20:0/0:0); NAD; NADH; PA(i-20:0/i-16:0); Phosphate; TG(i-20:0/i-16:0/i-13:0); Water